Histidine metabolism in Prevotella sp. P5-50
Subsystem of 2024217.0 (lanl/friendlyNets), a genome-scale metabolic model of Prevotella sp. P5-50. It holds 10 reactions and 8 genes.
The model file names no subsystems; reactions are grouped by the subsystem or pathway that their identifiers have in BiGG, VMH, KEGG or MetaCyc, so a group may be only a fragment of its pathway.

1. 5-Amino-2-oxopentanoate:2-oxoglutarate aminotransferase, EC 2.6.1.9
   2-Oxoglutarate + L-histidinol-phosphate ⇌ imidazole acetol-phosphate + L-Glutamate  (cytosol)
   Genes: WP_094435346.1

2. 1-(5-phospho-D-ribosyl)-ATP:diphosphate phospho-alpha-D-ribosyl-transferase, EC 2.4.2.17
   ATP + PRPP → Phosphoribosyl-ATP + PPi + H+  (cytosol)
   Genes: WP_094390806.1

3. Phosphoribosyl-ATP pyrophosphohydrolase, EC 3.6.1.31
   H2O + Phosphoribosyl-ATP → PPi + 2 H+ + Phosphoribosyl-AMP  (cytosol)
   Genes: WP_094391060.1

4. 1-(5-phospho-D-ribosyl)-AMP 1,6-hydrolase, EC 3.5.4.19
   Phosphoribosyl-AMP + H2O ⇌ phosphoribosylformiminoaicar-phosphate  (cytosol)
   Genes: WP_094391060.1

5. N-(5'-Phospho-D-ribosylformimino)-5-amino-1- (5''-phospho-D-ribosyl)-4-imidazolecarboxamide ketol-isomerase, EC 5.3.1.16
   H+ + phosphoribosylformiminoaicar-phosphate ⇌ phosphoribulosylformimino-AICAR-phosphate  (cytosol)
   Genes: WP_094391058.1

6. Imidazole-glycerol-3-phosphate synthase, EC 2.4.2.-, 4.1.3.-, 4.3.2.10
   L-Glutamine + phosphoribulosylformimino-AICAR-phosphate → D-erythro-imidazol-glycerol-phosphate + L-Glutamate + 2 H+ + AICAR  (cytosol)
   Genes: WP_094433974.1 or WP_094433975.1

7. D-erythro-1-(Imidazol-4-yl)glycerol 3-phosphate hydro-lyase, EC 4.2.1.19
   D-erythro-imidazol-glycerol-phosphate → H2O + imidazole acetol-phosphate  (cytosol)
   Genes: WP_094435338.1

8. L-Histidinol-phosphate phosphohydrolase, EC 3.1.3.15
   H2O + L-histidinol-phosphate → L-Histidinol + Phosphate  (cytosol)
   Genes: WP_094435338.1

9. L-Histidinol:NAD+ oxidoreductase, EC 1.1.1.23
   NAD + L-Histidinol ⇌ L-Histidinal + NADH + H+  (cytosol)
   Genes: WP_094435344.1

10. L-Histidinal:NAD+ oxidoreductase, EC 1.1.1.23
   H2O + NAD + L-Histidinal → L-Histidine + NADH + 2 H+  (cytosol)
   Genes: WP_094435344.1

Genes: WP_094435346.1, WP_094390806.1, WP_094435338.1, WP_094435344.1, WP_094391060.1, WP_094391058.1, WP_094433974.1, WP_094433975.1